Cysteine and methionine metabolism - Enterococcus faecalis 7L76
KEGG pathway ene00270
Organism: Enterococcus faecalis 7L76 (Prokaryotes > Bacteria > Bacilli > Enterococcus)
Genes are placed on KEGG's reference pathway by orthology. The organism may not use every step.
Class: Metabolism > Amino acid metabolism

Cysteine and methionine are sulfur-containing amino acids. Cysteine is synthesized from serine through different pathways in different organism groups. In bacteria and plants, cysteine is converted from serine (via acetylserine) by transfer of hydrogen sulfide. In animals, methionine-derived homocysteine is used as sulfur source and its condensation product with serine (cystathionine) is converted to cysteine. Cysteine is metabolized to pyruvate in multiple routes. Methionine is an essential amino acid, which animals cannot synthesize. In bacteria and plants, methionine is synthesized from aspartate. S-Adenosylmethionine (SAM), synthesized from methionine and ATP, is a methyl group donor in many important transfer reactions including DNA methylation for regulation of gene expression. SAM may also be used to regenerate methionine in the methionine salvage pathway.

[Cysteine biosynthesis, serine => cysteine (module M00021, complete in this genome)]
1) L-Serine <=> O-Acetyl-L-serine. L-Serine + Acetyl-CoA <=> O-Acetyl-L-serine + CoA (R00586, EC 2.3.1.30). Catalysed by serine O-acetyltransferase: ENT_01030.
2) O-Acetyl-L-serine + Hydrogen sulfide => L-Cysteine. O-Acetyl-L-serine + Hydrogen sulfide <=> L-Cysteine + Acetate (R00897, EC 2.5.1.47). Catalysed by cysteine synthase: ENT_09750, ENT_26390.

[Cysteine biosynthesis, methionine => cysteine (module M00609, partly present)]
1) L-Methionine => S-Adenosyl-L-methionine. Orthophosphate + Diphosphate + S-Adenosyl-L-methionine <=> ATP + L-Methionine + H2O (R00177, EC 2.5.1.6). Catalysed by S-adenosylmethionine synthetase: ENT_23100.
2) S-Adenosyl-L-methionine => S-Adenosyl-L-homocysteine. Reaction R10404. No gene is listed for this step.
3) S-Adenosyl-L-homocysteine => S-Ribosyl-L-homocysteine. S-Adenosyl-L-homocysteine + H2O <=> S-Ribosyl-L-homocysteine + Adenine (R00194, EC 3.2.2.9). Catalysed by adenosylhomocysteine nucleosidase: ENT_18620.
4) S-Ribosyl-L-homocysteine => L-Homocysteine. S-Ribosyl-L-homocysteine <=> (S)-4,5-Dihydroxypentane-2,3-dione + L-Homocysteine (R01291, EC 4.4.1.21). Catalysed by S-ribosylhomocysteine lyase: ENT_06070.
5) L-Homocysteine => L-Cystathionine. Reaction R10305. No gene is listed for this step.
6) L-Cystathionine <=> L-Cysteine. Reaction R01001. No gene is listed for this step.

[Further reactions]
5'-Methylthioadenosine => 5-Methylthio-D-ribose. 5'-Methylthioadenosine + H2O <=> Adenine + 5-Methylthio-D-ribose (R01401, EC 3.2.2.9). Catalysed by adenosylhomocysteine nucleosidase: ENT_18620.
4-Phospho-L-aspartate => L-Aspartate 4-semialdehyde. L-Aspartate 4-semialdehyde + Orthophosphate + NADP+ <=> 4-Phospho-L-aspartate + NADPH + H+ (R02291, EC 1.2.1.11). Catalysed by aspartate-semialdehyde dehydrogenase: ENT_06080.
L-Aspartate 4-semialdehyde <=> L-Homoserine. L-Homoserine + NAD+ <=> L-Aspartate 4-semialdehyde + NADH + H+ (R01773, EC 1.1.1.3). Catalysed by homoserine dehydrogenase: ENT_16330.
L-Aspartate 4-semialdehyde <=> L-Homoserine. L-Homoserine + NADP+ <=> L-Aspartate 4-semialdehyde + NADPH + H+ (R01775, EC 1.1.1.3). Catalysed by homoserine dehydrogenase: ENT_16330.
L-Cystathionine => L-Homocysteine. L-Cystathionine + H2O <=> L-Homocysteine + Ammonia + Pyruvate (R01286, EC 4.4.1.13). Catalysed by cysteine-S-conjugate beta-lyase: ENT_26380; cysteine-S-conjugate beta-lyase: ENT_26640.
5'-Methylthioadenosine => 5'-S-Methyl-5'-thioinosine. 5'-Methylthioadenosine + H2O <=> 5'-S-Methyl-5'-thioinosine + Ammonia (R09660, EC 3.5.4.31). Catalysed by 5-methylthioadenosine/S-adenosylhomocysteine deaminase: ENT_06530.
S-Inosyl-L-homocysteine => S-Adenosyl-L-homocysteine. S-Adenosyl-L-homocysteine + H2O <=> S-Inosyl-L-homocysteine + Ammonia (R00193, EC 3.5.4.28). Catalysed by 5-methylthioadenosine/S-adenosylhomocysteine deaminase: ENT_06530.
2-Oxobutanoate <=> (S)-2-Aminobutanoate. (S)-2-Aminobutanoate + 2-Oxoglutarate <=> 2-Oxobutanoate + L-Glutamate (R10991, EC 2.6.1.42). Catalysed by branched-chain amino acid aminotransferase: ENT_12080.
(S)-2-Aminobutanoate => gamma-L-Glutamyl-L-2-aminobutyrate. ATP + L-Glutamate + (S)-2-Aminobutanoate <=> ADP + Orthophosphate + gamma-L-Glutamyl-L-2-aminobutyrate (R10993, EC 6.3.2.2). Catalysed by glutamate---cysteine ligase: ENT_28370.
L-Cysteine <=> Pyruvate. L-Cysteine + H2O <=> Hydrogen sulfide + Pyruvate + Ammonia (R00782, EC 4.4.1.13). Catalysed by cysteine-S-conjugate beta-lyase: ENT_26380; cysteine-S-conjugate beta-lyase: ENT_26640.
3-Sulfino-L-alanine <=> L-Alanine + Sulfur dioxide (R00863, EC 4.1.1.12). Catalysed by aspartate 4-decarboxylase: ENT_30620.
Mercaptopyruvate => 3-Mercaptolactate. 3-Mercaptolactate + NAD+ <=> Mercaptopyruvate + NADH + H+ (R03104, EC 1.1.1.27). Catalysed by L-lactate dehydrogenase: ENT_03200, ENT_24780.
L-Cystine => Thiocysteine. L-Cystine + H2O <=> Pyruvate + Ammonia + Thiocysteine (R02408, EC 4.4.1.13). Catalysed by cysteine-S-conjugate beta-lyase: ENT_26380; cysteine-S-conjugate beta-lyase: ENT_26640.
L-Serine => Dehydroalanine. L-Serine <=> Dehydroalanine + H2O (R00590, EC 4.3.1.17). Catalysed by L-serine dehydratase: ENT_01500, ENT_01510, ENT_18850, ENT_18860.
O-Phospho-L-serine => L-Cysteine. O-Phospho-L-serine + Hydrogen sulfide <=> L-Cysteine + Orthophosphate (R07274, EC 2.5.1.47). Catalysed by cysteine synthase: ENT_09750, ENT_26390.
L-Methionine S-oxide => L-Methionine. L-Methionine + Thioredoxin disulfide + H2O <=> L-Methionine S-oxide + Thioredoxin (R02025, EC 1.8.4.14). Catalysed by L-methionine (R)-S-oxide reductase: ENT_05060.

[Compounds on the reference map, across all species]
S-Adenosyl-L-methionine; S-Adenosyl-L-homocysteine; Pyruvate; L-Alanine; L-Aspartate; Glutathione; Sulfate; L-Serine; L-Methionine; Sulfite; L-Cysteine; 2-Oxobutanoate; L-Homocysteine; 5'-Methylthioadenosine; 3-Phospho-D-glycerate; L-Homoserine; Hydrogen sulfide; Methanethiol; L-Aspartate 4-semialdehyde; L-Cystine; L-Cysteate; 3-Sulfino-L-alanine; D-Cysteine; Mercaptopyruvate; O-Acetyl-L-serine; O-Phospho-L-serine; O-Acetyl-L-homoserine; O-Succinyl-L-homoserine; S-Adenosylmethioninamine; 4-Methylthio-2-oxobutanoic acid; 1-Aminocyclopropane-1-carboxylate; L-Homocystine; Thiocysteine; Dehydroalanine; L-Cystathionine; (S)-2-Aminobutanoate; L-Methionine S-oxide; 4-Phospho-L-aspartate; 5-Methylthio-D-ribose; N-Formylmethionine; 3-Phosphonooxypyruvate; S-Inosyl-L-homocysteine; S-Ribosyl-L-homocysteine; S-Methyl-5-thio-D-ribose 1-phosphate; S-Methyl-5-thio-D-ribulose 1-phosphate; Nicotianamine; Aminoacyl-L-methionine; S-Glutathionyl-L-cysteine; 3-Sulfinylpyruvate; 3-Sulfopyruvate; 3-Mercaptolactate; S-Sulfo-L-cysteine; Ethylene; 3-(Methylthio)propanoate; Sulfur dioxide; 1-Deoxy-D-xylulose 5-phosphate; HSO3-; (S)-3-Sulfolactate; (2R)-3-Sulfolactate; 1,2-Dihydroxy-5-(methylthio)pent-1-en-3-one; 2,3-Diketo-5-methylthiopentyl-1-phosphate; 2-Hydroxy-3-keto-5-methylthiopentenyl-1-phosphate; N-Acyl-L-homoserine lactone; 5'-S-Methyl-5'-thioinosine; gamma-L-Glutamyl-L-2-aminobutyrate; Ophthalmate; S-Methyl-1-thio-D-xylulose 5-phosphate

[Modules complete in this genome]
Cysteine biosynthesis, serine => cysteine (M00021)

[Related pathways]
Glycolysis / Gluconeogenesis; Alanine, aspartate and glutamate metabolism; Glycine, serine and threonine metabolism; Valine, leucine and isoleucine biosynthesis; Glutathione metabolism; Pyruvate metabolism; Propanoate metabolism; Pantothenate and CoA biosynthesis; Terpenoid backbone biosynthesis; Sulfur metabolism
